Lactobacillus paralimentarius DSM 13961 = JCM 10707 (Tjmoutinho/Lactobacillus), a genome-scale metabolic model of Companilactobacillus paralimentarius: subsystems with one or two reactions
The model file names no subsystems; reactions are grouped by the subsystem or pathway that their identifiers have in BiGG, VMH, KEGG or MetaCyc, so a group may be only a fragment of its pathway.

Biosynthesis of siderophore group nonribosomal peptides
1. Isochorismate pyruvate-hydrolase, EC 3.3.2.1
   H2O + Isochorismate -> Pyruvate + 2,3-Dihydroxy-2,3-dihydrobenzoate  (cytosol)
   Genes: 1423765_._4_._peg_._1204

Limonene and pinene degradation
1. trans-2-Methyl-5-isopropylhexa-2,5-dienal dehydrogenase, EC 1.2.1.-
   H2O + NAD + trans-2-Methyl-5-isopropylhexa-2,5-dienal <-> NADH + 2 H+ + trans-2-Methyl-5-isopropylhexa-2,5-dienoic acid  (cytosol)
   Genes: 1423765_._4_._peg_._2484
2. cis-2-Methyl-5-isopropylhexa-2,5-dienal dehydrogenase, EC 1.2.1.-
   H2O + NAD + cis-2-Methyl-5-isopropylhexa-2,5-dienal <-> NADH + 2 H+ + cis-2-Methyl-5-isopropylhexa-2,5-dienoic acid  (cytosol)
   Genes: 1423765_._4_._peg_._2484

glycerol-3-phosphate to cytochrome bo oxidase electron transfer
1. sn-glycerol 3-phosphate:ubiquinone-8 oxidoreductase, EC 1.1.5.3, 1.1.99.5
   Glycerol-3-phosphate + Ubiquinone-8 -> Glycerone-phosphate + Ubiquinol-8  (cytosol)
   Genes: 1423765_._4_._peg_._673
2. anaerobic glycerol-3-phosphate dehydrogenase, EC 1.1.5.3, 1.1.99.5
   Glycerol-3-phosphate + 2-Demethylmenaquinone 8 -> Glycerone-phosphate + 2-Demethylmenaquinol 8  (cytosol)
   Genes: 1423765_._4_._peg_._673

(aminomethyl)phosphonate degradation
1. diphosphate phosphohydrolase, EC 3.6.1.1
   H2O + PPi -> 2 Phosphate + H+  (cytosol)
   Genes: 1423765_._4_._peg_._1025

Vitamin B6 metabolism
1. D-erythrose 4-phosphate:NAD+ oxidoreductase, EC 1.2.1.72
   H2O + NAD + D-Erythrose4-phosphate -> NADH + 2 H+ + 4-Phosphoerythronate  (cytosol)
   Genes: 1423765_._4_._peg_._2133 or 1423765_._4_._peg_._2511
2. Pyridoxal 5-phosphate synthase
   L-Glutamine + Glyceraldehyde3-phosphate + D-Ribulose5-phosphate -> 3 H2O + Phosphate + Pyridoxal phosphate + L-Glutamate + H+  (cytosol)

Taurine and hypotaurine metabolism
1. ATP:acetate phosphotransferase, EC 2.7.2.1, 2.7.2.15
   ATP + Acetate <-> ADP + Acetylphosphate  (cytosol)
   Genes: 1423765_._4_._peg_._177 or 1423765_._4_._peg_._1851 or 1423765_._4_._peg_._1859 or 1423765_._4_._peg_._1892
2. acetyl-CoA:phosphate acetyltransferase, EC 2.3.1.8
   Phosphate + Acetyl-CoA <-> CoA + Acetylphosphate  (cytosol)
   Genes: 1423765_._4_._peg_._1868

2-deoxy-D-glucose 6-phosphate degradation
1. 2-deoxy-D-gluconate 3-dehydrogenase, EC 1.1.1.125
   NAD + 2-Deoxy-D-gluconate <-> NADH + H+ + 3-Dehydro-2-deoxy-D-gluconate  (cytosol)
   Genes: 1423765_._4_._peg_._52

Inositol phosphate metabolism
1. 1D-myo-Inositol 1-phosphate phosphohydrolase, EC 3.1.3.25
   H2O + Inositol 1-phosphate -> Phosphate + L-Inositol  (cytosol)
   Genes: 1423765_._4_._peg_._1737
2. 1D-myo-Inositol 4-phosphate phosphohydrolase, EC 3.1.3.25
   H2O + Inositol 4-phosphate -> Phosphate + L-Inositol  (cytosol)
   Genes: 1423765_._4_._peg_._1737

pyruvate fermentation to opines
1. N-(D-1-carboxyethyl)-beta-alanine:NAD+ oxidoreductase (beta-alanine-forming), EC 1.5.1.26
   H2O + NAD + beta-Alanopine <-> NADH + Pyruvate + H+ + beta-Alanine  (cytosol)
   Genes: 1423765_._4_._peg_._1046 or 1423765_._4_._peg_._2089

Phenylalanine metabolism
1. acetaldehyde:NAD+ oxidoreductase (CoA-acetylating), EC 1.2.1.10
   NAD + CoA + Acetaldehyde <-> NADH + Acetyl-CoA + H+  (cytosol)
   Genes: 1423765_._4_._peg_._1894

Fatty Acid Degradation
1. Acetyl-CoA:acetyl-CoA C-acetyltransferase, EC 2.3.1.9
   2 Acetyl-CoA <-> CoA + Acetoacetyl-CoA  (cytosol)
   Genes: 1423765_._4_._peg_._1393 or 1423765_._4_._peg_._1393
2. primary_alcohol:NAD+ oxidoreductase, EC 1.1.1.1, 1.1.1.71
   NAD + 1-Alcohol <-> NADH + H+ + RCHO  (cytosol)
   Genes: 1423765_._4_._peg_._1070 or 1423765_._4_._peg_._1831 or 1423765_._4_._peg_._1894 or 1423765_._4_._peg_._2150

poly(ribitol phosphate) wall teichoic acid biosynthesis I (B. subtilis)
1. UDP-N-acetyl-D-mannosamine:N-acetyl-beta-D-glucosaminyldiphosphoundecaprenol beta-1,4-N-acetylmannosaminyltransferase, EC 2.4.1.187
   UDP-N-acetyl-D-mannosamine + Undecaprenyl diphospho N-acetyl-glucosamine <-> UDP + N-Acetyl-beta-D-mannosaminyl-1,4-N-acetyl-D- glucosaminyldiphosphoundecaprenol  (cytosol)
   Genes: 1423765_._4_._peg_._1326

Steroid biosynthesis
1. rxn07312, EC 2.1.1.41
   S-Adenosyl-L-methionine + Cycloartenol <-> S-Adenosyl-homocysteine + H+ + 24-Methylenecycloartanol  (cytosol)
   Genes: 1423765_._4_._peg_._1047
2. S-Adenosyl-L-methionine:zymosterol C-methyltransferase, EC 2.1.1.41
   S-Adenosyl-L-methionine + Zymosterol <-> S-Adenosyl-homocysteine + H+ + Fecosterol  (cytosol)
   Genes: 1423765_._4_._peg_._1047

Valine, leucine and isoleucine biosynthesis
1. (R)-2-Methylmalate hydro-lyase, EC 4.2.1.35
   D-Citramalate <-> H2O + Citraconate  (cytosol)
   Genes: 1423765_._4_._peg_._2646
2. rxn02751
   H2O + Citraconate <-> D-erythro-3-Methylmalate  (cytosol)
   Genes: 1423765_._4_._peg_._2646

fructan biosynthesis
1. sucrose:sucrose 1'-beta-D-fructosyltransferase, EC 2.4.1.99
   2 Sucrose <-> D-Glucose + 1F-beta-D-Fructosylsucrose  (cytosol)
   Genes: 1423765_._4_._peg_._1328

glycerol degradation I
1. glycerol transport in/out via diffusion reversible
   Glycerol [cytosol] <-> Glycerol [extracellular]
   Genes: 1423765_._4_._peg_._1270 or 1423765_._4_._peg_._445

citrate lyase activation
1. ATP:3'-dephospho-CoA 5-triphosphoribosyltransferase, EC 2.4.2.52, 2.7.8.25
   ATP + Dephospho-CoA <-> Adenine + 2'-(5''-triphosphoribosyl)-3'-dephospho-CoA  (cytosol)
   Genes: 1423765_._4_._peg_._1665

Clavulanic acid biosynthesis
1. rxn03762, EC 2.5.1.66
   L-Arginine + Glyceraldehyde3-phosphate <-> Phosphate + H+ + L-N2-(2-Carboxyethyl)arginine  (cytosol)
   Genes: 1423765_._4_._peg_._1675 or 1423765_._4_._peg_._667

Synthesis and degradation of ketone bodies
1. acetyl-CoA:acetoacetyl-CoA C-acetyltransferase (thioester-hydrolysing, carboxymethyl-forming), EC 2.3.3.10, 4.1.3.5
   H2O + Acetyl-CoA + Acetoacetyl-CoA -> CoA + H+ + HMG-CoA  (cytosol)
   Genes: 1423765_._4_._peg_._1395

Phenylalanine, tyrosine and tryptophan biosynthesis
1. Shikimate:NADP+ 3-oxidoreductase, EC 1.1.1.25, 1.1.1.282
   NADP + Shikimate <-> NADPH + H+ + 3-Dehydroshikimate  (cytosol)
   Genes: 1423765_._4_._peg_._50 or 1423765_._4_._peg_._51

Arachidonic acid metabolism
1. Glutathione: 15-HPETE oxidoreductase, EC 1.11.1.9
   2 GSH + 15(S)-HPETE <-> H2O + Oxidized glutathione + 15(S)-HETE  (cytosol)
   Genes: 1423765_._4_._peg_._1510
2. Glutathione: 5-HPETE oxidoreductase, EC 1.11.1.9
   2 GSH + 5(S)-HPETE <-> H2O + Oxidized glutathione + 5-HETE  (cytosol)
   Genes: 1423765_._4_._peg_._1510

Ether lipid metabolism
1. rxn07261, EC 2.7.8.1
   CMP + 2 H+ + Plasmenylethanolamine <-> CDPethanolamine + 1-Alkenyl-2-acylglycerol  (cytosol)
   Genes: 1423765_._4_._peg_._1705
2. CDPethanolamine:1-alkyl-2-acylglycerol ethanolaminephosphotransferase, EC 2.7.8.1
   CDPethanolamine + 1-Alkyl-2-acylglycerol <-> CMP + 2 H+ + 1-Alkyl-2-acylglycerophosphoethanolamine  (cytosol)
   Genes: 1423765_._4_._peg_._1705

Lipoic acid metabolism
1. ATP:lipoate adenylyltransferase, EC 2.7.7.63
   ATP + Lipoate <-> PPi + Lipoyl-AMP  (cytosol)
   Genes: 1423765_._4_._peg_._122 or 1423765_._4_._peg_._946

succinoglycan biosynthesis
1. UDP galactose:undecaprenyl-phosphate galactose phosphotransferase, EC 2.7.8.6
   UDP-galactose + Undecaprenylphosphate <-> UMP + alpha-D-Galactosyl-diphosphoundecaprenol  (cytosol)
   Genes: 1423765_._4_._peg_._1541

Polycyclic aromatic hydrocarbon degradation
1. rxn03921, EC 1.2.1.-
   H2O + NAD + 1-Hydroxy-2-naphthaldehyde <-> NADH + 2 H+ + 1-Hydroxy-2-naphthoate  (cytosol)
   Genes: 1423765_._4_._peg_._2484
2. 2-formylbenzoate:NAD+ oxidoreductase, EC 1.2.1.78
   H2O + NAD + o-Formylbenzoic acid <-> NADH + 2 H+ + Phthalate  (cytosol)
   Genes: 1423765_._4_._peg_._2484

Lysine degradation
1. 6-Amino-2-oxohexanoate cyclation
   2-Oxo-6-aminocaproate -> H2O + H+ + delta1-Piperideine-2-carboxylate  (cytosol)
2. N2-(D-1-carboxylethyl)-L-lysine:NADP+ oxidoreductase (L-lysine-forming), EC 1.5.1.16
   H2O + NADP + Lysopine <-> NADPH + Pyruvate + L-Lysine + H+  (cytosol)
   Genes: 1423765_._4_._peg_._163

Chloroalkane and chloroalkene degradation
1. trans-3-Chloro-2-propene-1-ol:NAD+ oxidoreductase, EC 1.1.1.1
   NAD + trans-3-Chloro-2-propene-1-ol <-> NADH + H+ + 3-Chloroallyl aldehyde  (cytosol)
   Genes: 1423765_._4_._peg_._1070 or 1423765_._4_._peg_._1831 or 1423765_._4_._peg_._1894 or 1423765_._4_._peg_._2150
2. cis-3-Chloro-2-propene-1-ol:NAD+ oxidoreductase, EC 1.1.1.1
   NAD + cis-3-Chloro-2-propene-1-ol <-> NADH + H+ + cis-3-Chloroallyl aldehyde  (cytosol)
   Genes: 1423765_._4_._peg_._1070 or 1423765_._4_._peg_._1831 or 1423765_._4_._peg_._1894 or 1423765_._4_._peg_._2150

Aminobenzoate degradation
1. rxn03721, EC 3.1.8.1
   H2O + DNTP <-> H+ + PNP + DETP  (cytosol)
   Genes: 1423765_._4_._peg_._572
2. rxn03837, EC 3.1.8.1
   H2O + Paraoxon <-> H+ + PNP + Diethylphosphoric acid  (cytosol)
   Genes: 1423765_._4_._peg_._572

Flavone and flavonol biosynthesis
1. S-Adenosyl-L-methionine:5,7,4'-trihydroxyflavone 4'-O-methyltransferase, EC 2.1.1.75
   S-Adenosyl-L-methionine + Apigenin <-> S-Adenosyl-homocysteine + H+ + Acacetin  (cytosol)
   Genes: 1423765_._4_._peg_._890
2. beta-D-glucuronoside glucuronosohydrolase, EC 3.2.1.31
   H2O + Luteolin 7-O-[beta-D-glucuronosyl-(1->2)-beta-D-glucuronide]-4'-O-beta-D- glucuronide <-> Glucuronate + Luteolin 7-O-beta-D-diglucuronide  (cytosol)
   Genes: 1423765_._4_._peg_._2602

Butanoate metabolism
1. (R)-Acetoin racemase, EC 5.1.2.4
   ACTN <-> (S)-Acetoin  (cytosol)
   Genes: 1423765_._4_._peg_._2301
2. Acetoacetate:CoA ligase (AMP-forming), EC 6.2.1.16
   ATP + CoA + Acetoacetate -> PPi + AMP + H+ + Acetoacetyl-CoA  (cytosol)
   Genes: 1423765_._4_._peg_._1180

rubber biosynthesis
1. Farnesyl diphosphate:Isopentenyl diphosphate farnesyl cistransferase, EC 2.5.1.-
   Isopentenyldiphosphate + Farnesyldiphosphate -> PPi + H+ + trans,trans,cis-Geranylgeranyl diphosphate  (cytosol)
   Genes: 1423765_._4_._peg_._2259

Nitrogen metabolism
1. nitrite:NADP+ oxidoreductase, EC 1.7.1.2, 1.7.1.3
   H2O + NADP + Nitrite <-> NADPH + H+ + Nitrate  (cytosol)
   Genes: 1423765_._4_._peg_._2463

sophoraflavanone G biosynthesis
1. dimethylallyl-diphosphate:leachianone-G 2''-dimethylallyltransferase, EC 2.5.1.71
   DMAPP + Leachianone G <-> PPi + H+ + Sophoraflavanone G  (cytosol)
   Genes: 1423765_._4_._peg_._2331

glycerol degradation V
1. Phosphoenolpyruvate:glycerone phosphotransferase, EC 2.7.1.121
   Phosphoenolpyruvate + Glycerone <-> Pyruvate + Glycerone-phosphate  (cytosol)
   Genes: 1423765_._4_._peg_._1122 or 1423765_._4_._peg_._1122 or 1423765_._4_._peg_._1123 or 1423765_._4_._peg_._1124

heterolactic fermentation
1. rxn11040, EC 1.1.1.343, 1.1.1.44
   NAD + 6-Phospho-D-gluconate <-> NADH + CO2 + D-Ribulose5-phosphate  (cytosol)
   Genes: 1423765_._4_._peg_._2351 or 1423765_._4_._peg_._313 or 1423765_._4_._peg_._419

ATP biosynthesis
1. F(1)-ATPase, EC 3.6.3.14, 7.1.2.2
   ADP [cytosol] + Phosphate [cytosol] + 4 H+ [extracellular] <-> H2O [cytosol] + ATP [cytosol] + 3 H+ [cytosol]
   Genes: 1423765_._4_._peg_._1670 and 1423765_._4_._peg_._1671 and 1423765_._4_._peg_._1672 and 1423765_._4_._peg_._1673

D-Alanine metabolism
1. alanine racemase, EC 5.1.1.1
   L-Alanine <-> D-Alanine  (cytosol)
   Genes: 1423765_._4_._peg_._658 or (1423765_._4_._peg_._143 or 1423765_._4_._peg_._407)
2. D-AlanineD-Alanine ligase (ADP-forming), EC 6.3.2.4
   ATP + 2 D-Alanine -> ADP + Phosphate + H+ + Ala-Ala  (cytosol)

Lipopolysaccharide biosynthesis
1. CTP:3-deoxy-D-manno-octulosonate cytidylyltransferase, EC 2.7.7.38
   CTP + KDO -> PPi + H+ + CMP-KDO  (cytosol)
   Genes: 1423765_._4_._peg_._2258

superpathway of methylglyoxal degradation
1. D-lactate dehydrogenase, EC 1.1.-.-, 1.1.2.4, 1.1.5.-
   D-Lactate + Ubiquinone-8 -> Pyruvate + Ubiquinol-8  (cytosol)
   Genes: 1423765_._4_._peg_._1731 or 1423765_._4_._peg_._8

dibenzothiophene desulfurization
1. 2'-hydroxybiphenyl-2-sulfinate sulfohydrolase, EC 3.13.1.3
   H2O + 2'-Hydroxybiphenyl-2-sulfinate <-> Sulfite + 2-Biphenylol  (cytosol)
   Genes: 1423765_._4_._peg_._107 or 1423765_._4_._peg_._2201 or 1423765_._4_._peg_._812 or 1423765_._4_._peg_._813

lactose degradation II
1. 3-Ketolactose galactohydrolase, EC 3.2.1.23
   H2O + 3-Ketolactose <-> beta-D-Glucose + 3-Keto-beta-D-galactose  (cytosol)
   Genes: 1423765_._4_._peg_._2207 or 1423765_._4_._peg_._84 or 1423765_._4_._peg_._931

Carotenoid biosynthesis
1. violaxanthin-neoxanthin isomerase (epoxide-opening), EC 5.3.99.9
   Violaxanthin <-> Neoxanthin  (cytosol)
   Genes: 1423765_._4_._peg_._1519 or 1423765_._4_._peg_._543
2. violaxanthin-neoxanthin isomerase (epoxide-opening), EC 5.3.99.9
   9'-cis-Neoxanthin <-> 9-cis-Violaxanthin  (cytosol)
   Genes: 1423765_._4_._peg_._1519 or 1423765_._4_._peg_._543

Cyanoamino acid metabolism
1. (Z)-phenylacetaldehyde-oxime hydro-lyase, EC 4.99.1.7
   (Z)-Phenylacetaldehyde oxime <-> H2O + Benzyl cyanide  (cytosol)
   Genes: 1423765_._4_._peg_._658

Metabolism of xenobiotics by cytochrome P450
1. Trichloroethanol:NAD+ oxidoreductase, EC 1.1.1.1
   NADH + H+ + Chloral hydrate <-> H2O + NAD + Trichloroethanol  (cytosol)
   Genes: 1423765_._4_._peg_._1070 or 1423765_._4_._peg_._1831 or 1423765_._4_._peg_._1894 or 1423765_._4_._peg_._2150

Glycosphingolipid biosynthesis - ganglio series
1. CMP-N-acetylneuraminate:alpha-N-acetylneuraminyl-2,3-beta-D-galactoside alpha-2,8-N-acetylneuraminyltransferase, EC 2.4.99.8
   CMP-N-acetylneuraminate + GM3 <-> CMP + H+ + GD3  (cytosol)
   Genes: 1423765_._4_._peg_._2313
2. D-Galactosyl-N-acetyl-D-galactosaminyl-(N-acetylneuraminyl)-D- galactosyl-D-glucosylceramide galactohydrolase, EC 3.2.1.23
   H2O + GM1 <-> Galactose + GM2  (cytosol)
   Genes: 1423765_._4_._peg_._2207 or 1423765_._4_._peg_._84 or 1423765_._4_._peg_._931

Benzoate degradation
1. 4-Carboxymuconolactone carboxy-lyase, EC 4.1.1.44
   H+ + 4-Carboxymuconolactone -> CO2 + 3-oxoadipate-enol-lactone  (cytosol)
   Genes: 1423765_._4_._peg_._1260
2. 4-hydroxybenzoate,NADPH:oxygen oxidoreductase (1-hydroxylating, decarboxylating), EC 1.14.13.64
   H2O + NADP + CO2 + Quinol -> NADPH + O2 + 2 H+ + 4-Hydroxybenzoate  (cytosol)

long-chain fatty acid activation
1. acyl-coenzyme A ligase, EC 6.2.1.3
   ATP + CoA + ocdca -> PPi + AMP + H+ + strcoa  (cytosol)
   Genes: 1423765_._4_._peg_._1180
2. acyl-coenzyme A ligase, EC 6.2.1.3
   ATP + CoA + Myristic acid -> PPi + AMP + H+ + Myristoyl-CoA  (cytosol)
   Genes: 1423765_._4_._peg_._1180

vicianin bioactivation
1. rxn02604, EC 3.2.1.119
   Mandelonitrile + Vicianose <-> H2O + (R)-Vicianin  (cytosol)
   Genes: 1423765_._4_._peg_._1822

L-lysine biosynthesis V
1. rxn04658, EC 1.2.1.-
   NADPH + H+ + N2-Acetyl-L-aminoadipyl-delta-phosphate -> NADP + Phosphate + N2-Acetyl-L-aminoadipate semialdehyde  (cytosol)
   Genes: 1423765_._4_._peg_._2484

Atrazine degradation
1. biuret amidohydrolase, EC 3.5.1.84
   H2O + Biuret <-> NH3 + Allophanate  (cytosol)
   Genes: 1423765_._4_._peg_._1470 or 1423765_._4_._peg_._1730

superpathway of cytosolic glycolysis (plants), pyruvate dehydrogenase and TCA cycle
1. 2-Oxoglutarate dehydrogenase complex, EC 1.2.1.M9, 1.2.4.2, 1.8.1.4
   NAD + CoA + 2-Oxoglutarate <-> NADH + CO2 + Succinyl-CoA  (cytosol)
   Genes: 1423765_._4_._peg_._1285

C5-Branched dibasic acid metabolism
1. methyloxaloacetate carboxy-lyase (2-oxobutanoate-forming), EC 4.1.1.3
   CO2 + 2-Oxobutyrate <-> H+ + Methyloxaloacetate  (cytosol)
   Genes: 1423765_._4_._peg_._906
2. (3S)-citramalyl-CoA hydro-lyase (itaconyl-CoA-forming), EC 4.2.1.56
   L-Citramalyl-CoA <-> H2O + Itaconyl-CoA  (cytosol)
   Genes: 1423765_._4_._peg_._386

Tyrosine metabolism
1. 4-Hydroxyphenylpyruvate:oxygen oxidoreductase (decarboxylating), EC 1.2.3.13
   O2 + 2 p-hydroxyphenylpyruvate <-> 2 CO2 + 2 4-Hydroxyphenylacetate  (cytosol)
   Genes: 1423765_._4_._peg_._568
2. 3,4-Dihydroxyphenylethyleneglycol:NAD+ oxidoreductase, EC 1.1.1.1
   NAD + 3,4-Dihydroxyphenylethyleneglycol <-> NADH + H+ + 3,4-Dihydroxymandelaldehyde  (cytosol)
   Genes: 1423765_._4_._peg_._1070 or 1423765_._4_._peg_._1831 or 1423765_._4_._peg_._1894 or 1423765_._4_._peg_._2150

sedoheptulose bisphosphate bypass
1. ATP:Sedoheptulose 7-phosphate 1-phosphotransferase, EC 2.7.1.11
   ATP + Sedoheptulose7-phosphate <-> ADP + H+ + Sedoheptulose 1,7-bisphosphate  (cytosol)
   Genes: 1423765_._4_._peg_._1077 or 1423765_._4_._peg_._2499

pentose phosphate pathway (oxidative branch) I
1. D-glucose-6-phosphate:NADP+ 1-oxidoreductase, EC 1.1.1.363, 1.1.1.49
   NADP + D-glucose-6-phosphate <-> NADPH + H+ + 6-phospho-D-glucono-1-5-lactone  (cytosol)
   Genes: 1423765_._4_._peg_._473

2'-deoxymugineic acid phytosiderophore biosynthesis
1. S-adenosyl-L-methionine:S-adenosyl-L-methionine 3-amino-3-carboxypropyltransferase, EC 2.5.1.43
   3 S-Adenosyl-L-methionine <-> 4 H+ + 3 5-Methylthioadenosine + Nicotianamine  (cytosol)
   Genes: 1423765_._4_._peg_._1428

superpathway of pentose and pentitol degradation
1. D-Arabinonate hydro-lyase, EC 4.2.1.5
   D-Arabinonate <-> H2O + 2-Dehydro-3-deoxy-D-xylonate  (cytosol)
   Genes: 1423765_._4_._peg_._1588 or 1423765_._4_._peg_._1893

enterobacterial common antigen biosynthesis
1. UDP-N-acetyl-D-glucosamine:undecaprenyl-phosphate N-acetyl-D-glucosamine phosphotransferase, EC 2.7.8.33
   UDP-N-acetylglucosamine + Undecaprenylphosphate -> UMP + Undecaprenyl diphospho N-acetyl-glucosamine  (cytosol)

superpathway of chorismate metabolism
1. 1,4-dihydroxy-2-naphthoate octaprenyltransferase, EC 2.5.1.74
   1-4-Dihydroxy-2-naphthoate + Farnesylfarnesylgeraniol -> CO2 + PPi + 2-Demethylmenaquinol 8  (cytosol)

L-leucine degradation I
1. 4-methyl-2-oxopentanoate:NAD+ oxidoreductase (CoA-mehtylpropanoylating), EC 1.2.1.25
   NAD + CoA + 4MOP -> NADH + CO2 + Isovaleryl-CoA  (cytosol)

glycine betaine biosynthesis IV (from glycine)
1. S-adenosyl-L-methionine:sarcosine N-methyltransferase, EC 2.1.1.-, 2.1.1.156, 2.1.1.157
   S-Adenosyl-homocysteine + H+ + Dimethylglycine -> S-Adenosyl-L-methionine + Sarcosine  (cytosol)

L-isoleucine degradation I
1. (S)-3-methyl-2-oxopentanoate:NAD+ 2-oxidoreductase (CoA-methylbutanoylating), EC 1.2.1.-, 1.2.1.25
   NAD + CoA + 3MOP -> NADH + CO2 + 2-Methylbutyryl-CoA  (cytosol)